# Cardiolipin Biosynthesis CL(15:0/15:1(11Z)/16:1(9Z)/16:1(9Z)) (SMP0010689, PW011547)

Organism: Saccharomyces cerevisiae
Category: Metabolite Pathway / Metabolic

## Summary
The biosynthesis of cardiolipin (CL) begins in the endoplasmic reticulum. Glycerone phosphate interacts with an NADPH resulting in the release of NADP and glycerol 3-phosphate. Glycerol 3-phosphate reacts with glycerol-3-phosphate O-acyltransferase resulting in the release of 1-acyl-sn-glycerol 3-phosphate (lysophosphatidic acid or LysoPA). The resulting compound reacts with an acyl-CoA via lysophosphatidate acyltransferase, resulting in the release of a phosphatidic acid (PA or 1,2-diacyl-sn-glycerol 3-phosphate). Phosphatidic acid is transported to the mitochondrial outer membrane. Once in, it gets transported into the mitochondrial inner membrane. The phosphatidic acid reacts with cytidine triphosphate through a phosphatidate cytidyltransferase resulting in the release of a CDP-diacylglycerol (CDP-DG). The resulting compound reacts with a glycerol 3-phosphate through a CDP-diacylglycerol-glycerol-3-phosphate 3-phosphatidyltransferase resulting in the release of cytidine monophosphate and phosphatidylglycerophosphate (PGP). PGP reacts with phosphatidylglycerophosphatase GEP4 resulting in the release of phosphatidylglycerol (PG). PG reacts with a CDP-DG through a cardiolipin synthase resulting in the release of CL and cytidine monophosphate. Cardiolipin remodelling begins with the removal of an acyl chain to form 1-monolysocardiolipin (1-MLCL) via the lipase Cld1p. This is followed by the enzyme Taz1p transferring an acyl chain from a phospholipid (e.g. phosphatidylcholine) to reform cardiolipin.

## Proteins
Glycerol-3-phosphate O-acyltransferase 2 (GPT2, P36148); Glycerol-3-phosphate O-acyltransferase 1 (SCT1, P32784); acyl-CoA:lyso-phospholipid acyltransferase (ALE1, Q08548); Probable 1-acyl-sn-glycerol-3-phosphate acyltransferase (SLC1, P33333); Lipase 4 (TGL4, P36165); Lysophosphatidic acid:oleoyl-CoA acyltransferase 1 (LOA1, Q06508); Lipase 5 (TGL5, Q12043); CDP-diacylglycerol--glycerol-3-phosphate 3-phosphatidyltransferase (PGS1, P25578); Phosphatidate cytidylyltransferase, mitochondrial (TAM41, P53230); Phosphatidylglycerophosphatase GEP4, mitochondrial (GEP4, P38812); Protein UPS1, mitochondrial (UPS1, Q05776); Mitochondrial distribution and morphology protein 34 (MDM34, P53083); Phosphatidate cytidylyltransferase (CDS1, P38221); Mitochondrial distribution and morphology protein 35 (MDM35, O60200); Maintenance of mitochondrial morphology protein 1 (MMM1, P41800); Mitochondrial distribution and morphology protein 10 (MDM10, P18409); Mitochondrial distribution and morphology protein 12 (MDM12, Q92328); Cardiolipin synthase (CMP-forming) (CRD1, Q07560); lipase Cldp1 (CENPK1137D_3078, N1P9W4); transacylase Taz1p (CENPK1137D_1833, N1NWI7)

## Metabolites
(2E)-Hexadecenoyl-CoA; 1-MLCL(0:0/16:0/16:0/16:0); 1-palmitoylglycerol 3-phosphate; 2-MLCL(16:0/16:0/16:0/0:0); CDP-DG(15:0/15:1(11Z)); CDP-DG(16:1(9Z)/16:1(9Z)); CL(15:0/15:1(11Z)/16:1(9Z)/16:1(9Z)); Coenzyme A; Cytidine monophosphate; Cytidine triphosphate; Glycerol 3-phosphate; Glycerone phosphate; Hydrogen Ion; NADP; NADPH; PA(15:0/15:1(11Z)); PG(15:0/15:1(11Z)); PGP(15:0/15:1(11Z)); Palmityl-CoA; Phosphate; Pyrophosphate; Water

## Reactions and transport
1. Hydrogen Ion + Glycerone phosphate + NADPH => NADP + Glycerol 3-phosphate
2. (2E)-Hexadecenoyl-CoA + Glycerol 3-phosphate => Coenzyme A + 1-palmitoylglycerol 3-phosphate; catalyst: Glycerol-3-phosphate O-acyltransferase (GPT2, SCT1)
3. Palmityl-CoA + 1-palmitoylglycerol 3-phosphate => Coenzyme A + PA(15:0/15:1(11Z)); catalyst: oleoyl-CoA: lysophosphatidate acyltransferase (LOA1, ALE1, TGL4, SLC1, TGL5)
4. Transport: PA(15:0/15:1(11Z)) [Mitochondrial Outer Membrane] => PA(15:0/15:1(11Z)) [Inner Membrane]; transporter: Ups1/Mdm35p heterodimer (UPS1, MDM35)
5. Transport: PA(15:0/15:1(11Z)) [Endoplasmic Reticulum] => PA(15:0/15:1(11Z)) [Mitochondrial Outer Membrane]; transporter: ERMES COMPLEX (MMM1, MDM12, MDM10, MDM34)
6. PA(15:0/15:1(11Z)) + Cytidine triphosphate + Hydrogen Ion => CDP-DG(15:0/15:1(11Z)) + Pyrophosphate; catalyst: Phosphatidate cytidylyltransferase (CDS1, TAM41); EC 2.7.7.41
7. CDP-DG(15:0/15:1(11Z)) + Glycerol 3-phosphate => Cytidine monophosphate + Hydrogen Ion + PGP(15:0/15:1(11Z)); catalyst: CDP-diacylglycerol--glycerol-3-phosphate 3-phosphatidyltransferase (PGS1); EC 2.7.8.5
8. Water + PGP(15:0/15:1(11Z)) => PG(15:0/15:1(11Z)) + Phosphate; catalyst: Phosphatidylglycerophosphatase GEP4, mitochondrial (GEP4); EC 3.1.3.27
9. PG(15:0/15:1(11Z)) + CDP-DG(16:1(9Z)/16:1(9Z)) => Cytidine monophosphate + Hydrogen Ion + CL(15:0/15:1(11Z)/16:1(9Z)/16:1(9Z)); catalyst: Cardiolipin synthase (CMP-forming) (CRD1); EC 2.7.8.41
10. CL(15:0/15:1(11Z)/16:1(9Z)/16:1(9Z)) => CL(15:0/15:1(11Z)/16:1(9Z)/16:1(9Z)) (the change is not specified)
11. CL(15:0/15:1(11Z)/16:1(9Z)/16:1(9Z)) => 1-MLCL(0:0/16:0/16:0/16:0); catalyst: lipase Cldp1 (CENPK1137D_3078)
12. 1-MLCL(0:0/16:0/16:0/16:0) => 2-MLCL(16:0/16:0/16:0/0:0)
13. 2-MLCL(16:0/16:0/16:0/0:0) => 2-MLCL(16:0/16:0/16:0/0:0) (the change is not specified)
14. 2-MLCL(16:0/16:0/16:0/0:0) => CL(15:0/15:1(11Z)/16:1(9Z)/16:1(9Z)); catalyst: transacylase Taz1p (CENPK1137D_1833)

## References
PMID 8196651, PMID 7961476, PMID 15210723, PMID 7476212, PMID 8789261, PMID 9169874, PMID 11544256, PMID 8196765, PMID 24374639, PMID 7608137, PMID 1332308, PMID 8972579, PMID 8203164